Cholesterol metabolism in Homo sapiens
Subsystem of blankName (saracardoso/Metabolic_Models), a genome-scale metabolic model of Homo sapiens. It holds 57 reactions and 31 genes.

1. MAR01437, EC 2.3.3.10
   acetoacetyl-CoA + acetyl-CoA + H2O -> CoA + H+ + HMG-CoA  (cytosol)
   Genes: HMGCS1
   Evidence: PMID 7913309, 11087424, 11108725, 1358203, 7893153
   KEGG R01978; MetaNetX MNXR100660, MNXR107257

2. MAR01451, EC 4.1.1.33
   (R)-5-diphosphomevalonate + ATP -> ADP + CO2 + isopentenyl-pPP + Pi  (cytosol)
   Genes: MVD
   Evidence: PMID 8626466, 11108725, 12121718, 12520181, 12736493, 12913254, 14972328, 15467276, 17180682, 8626466, 9375384
   KEGG R01121; MetaNetX MNXR124221, MNXR97776

3. MAR01457, EC 2.5.1.1, 2.5.1.10, 2.5.1.29
   dimethylallyl-PP + isopentenyl-pPP -> geranyl-PP + PPi  (cytosol)
   Genes: GGPS1 or FDPS
   Evidence: PMID 10026212, 9741684, 16684881, 11108725, 12121718, 17180682, 7295734, 8119922, 8188698
   KEGG R01658; MetaNetX MNXR97512

4. MAR01460, EC 2.5.1.1, 2.5.1.10, 2.5.1.29
   geranyl-PP + isopentenyl-pPP -> farnesyl-PP + PPi  (cytosol)
   Genes: GGPS1 or FDPS
   Evidence: PMID 10026212, 9741684, 16684881, 11108725, 12121718, 17180682, 7295734, 8119922, 8188698
   KEGG R02003; MetaNetX MNXR99634

5. MAR01531, EC 1.14.13.15
   H+ + NADH + O2 + provitamin D3 -> 27alpha-hydroxy-7-dehydrocholesterol + H2O + NAD+  (cytosol)
   Genes: CYP27A1
   Evidence: PMID 11254748, 12581873
   MetaNetX MNXR103635

6. MAR01570, EC 1.3.1.72
   H+ + NADPH + zymosterol -> cholestenol + NADP+  (cytosol)
   Genes: DHCR24
   Evidence: PMID 12162789, 9291139, 9638657
   KEGG R07498; MetaNetX MNXR105284

7. MAR01577, EC 4.1.3.4
   HMG-CoA -> acetoacetate + acetyl-CoA  (mitochondria)
   Genes: HMGCL or HMGCLL1
   Evidence: PMID 8440722, 164460, 8440722
   KEGG R01360; MetaNetX MNXR100662, MNXR106950

8. MAR01576, EC 6.2.1.16
   acetoacetate + ATP + CoA -> acetoacetyl-CoA + AMP + PPi  (mitochondria)
   Genes: AACS
   Evidence: PMID 4073493
   Rhea 16118, 16117; KEGG R01357; MetaNetX MNXR95136 Closed in the default model.

9. MAR03105, EC 2.3.1.9
   acetoacetyl-CoA + CoA <-> 2 acetyl-CoA  (peroxisome)
   Genes: ACAT2
   Evidence: PMID 10064897, 10806397, 1121274, 11330060, 15733928, 1679347, 16927236, 17236799, 1735445, 1979337, 3194209, 6131897, 6378901, 7911016, 8241273
   Rhea 21039, 21036; KEGG R00238; MetaNetX MNXR95194

10. MAR04630, EC 1.1.1.34
   2 H+ + HMG-CoA + 2 NADPH -> (R)-mevalonate + CoA + 2 NADP+  (peroxisome)
   Genes: HMGCR
   Evidence: PMID 10698924, 11108725, 12454262, 3745272, 3883347
   KEGG R02082; MetaNetX MNXR107304 Closed in the default model.

11. Mevalonate Kinase (ATP), EC 2.7.1.36
   (R)-mevalonate + ATP -> ADP + H+ + (R)-5-phosphomevalonate  (peroxisome)
   Genes: MVK
   Evidence: PMID 11111079
   Rhea 17066, 17065; MetaNetX MNXR101495

12. Phosphomevalonate Kinase, EC 2.7.4.2
   ATP + (R)-5-phosphomevalonate -> ADP + (R)-5-diphosphomevalonate  (peroxisome)
   Genes: PMVK
   Evidence: PMID 11111079
   Rhea 16342, 16341; MetaNetX MNXR103043

13. Diphosphomevalonate Decarboxylase, EC 4.1.1.33
   ATP + (R)-5-diphosphomevalonate -> ADP + CO2 + isopentenyl-pPP + Pi  (peroxisome)
   Genes: MVD
   Evidence: PMID 8188698
   MetaNetX MNXR97776

14. Dimethylallyltranstransferase, EC 2.5.1.1
   isopentenyl-pPP + dimethylallyl-PP -> PPi + geranyl-PP  (peroxisome)
   Genes: FDPS
   Evidence: PMID 8188698
   MetaNetX MNXR97512

15. Geranyltranstransferase, EC 2.5.1.10
   isopentenyl-pPP + geranyl-PP -> PPi + farnesyl-PP  (peroxisome)
   Genes: FDPS
   Evidence: PMID 8188698
   MetaNetX MNXR99634

16. Isopentenyl-Diphosphate D-Isomerase, EC 5.3.3.2
   isopentenyl-pPP <-> dimethylallyl-PP  (peroxisome)
   Genes: IDI1 or IDI2
   Evidence: PMID 11111079
   MetaNetX MNXR100796

17. Hydroxymethylglutaryl Coenzyme A Lyase, EC 4.1.3.4
   HMG-CoA -> acetyl-CoA + acetoacetate  (peroxisome)
   Genes: HMGCL
   Evidence: PMID 11111079
   MetaNetX MNXR100662

18. Cytochrome P450 Lanosterol 14-Alpha-Demethylase (NADP), EC 1.14.14.1
   2 H+ + lanosterol + 3 NADPH + 3 O2 -> 4,4-dimethyl-5alpha-cholesta-8,14,24-trien-3beta-ol + formate + 4 H2O + 3 NADP+  (cytosol)
   Genes: CYP4F8
   Evidence: PMID 10405341
   MetaNetX MNXR101115

19. Cholesterol Monooxygenase
   cholesterol + H+ + NADPH + O2 -> H2O + NADP+ + 20-hydroxycholesterol  (mitochondria)
   Evidence: PMID 1525048
   MetaNetX MNXR102300 Closed in the default model.

20. Squalene Synthase, EC 2.5.1.21
   H+ + NADPH + 2 farnesyl-PP -> NADP+ + 2 PPi + squalene  (endoplasmic reticulum)
   Genes: FDFT1
   Evidence: PMID 1318747
   MetaNetX MNXR104529

21. Squalene Epoxidase, Endoplasmic Reticular (NADP), EC 1.14.99.7
   H+ + NADPH + O2 + squalene -> H2O + NADP+ + squalene 2,3-oxide  (endoplasmic reticulum)
   Genes: SQLE
   Evidence: PMID 1964954
   MetaNetX MNXR104447

22. Lanosterol Synthase, EC 5.4.99.7
   squalene 2,3-oxide -> lanosterol  (endoplasmic reticulum)
   Genes: LSS
   Evidence: PMID 17925399, 17925400, 18830876, 18830877
   MetaNetX MNXR101117

23. Lanosterol, NADPH:Oxygen Oxidoreductase (14-Methyl Cleaving), EC 1.14.13.70
   2 H+ + 3 NADPH + 3 O2 + lanosterol -> formate + 4 H2O + 3 NADP+ + 4,4-dimethyl-5alpha-cholesta-8,14,24-trien-3beta-ol  (endoplasmic reticulum)
   Genes: CYP51A1
   Evidence: PMID 11969204, 7946524
   MetaNetX MNXR101115

24. C-14 Sterol Reductase, EC 1.3.1.70
   H+ + NADPH + 4,4-dimethyl-5alpha-cholesta-8,14,24-trien-3beta-ol -> NADP+ + 14-demethyllanosterol  (endoplasmic reticulum)
   Genes: TM7SF2
   Evidence: PMID 16784888
   MetaNetX MNXR96383

25. C-4 Sterol Methyl Oxidase (4, 4-Dimethylzymosterol), EC 4.2.1.17
   3 H+ + 3 NADPH + 3 O2 + 14-demethyllanosterol -> 4 H2O + 3 NADP+ + 4alpha-carboxy-4beta-methyl-5alpha-cholesta-8,24-dien-3beta-ol  (endoplasmic reticulum)
   Genes: MSMO1
   MetaNetX MNXR94990 Closed in the default model.

26. C-3 Sterol Dehydrogenase (4-Methylzymosterol)
   NADP+ + 4alpha-carboxy-4beta-methyl-5alpha-cholesta-8,24-dien-3beta-ol -> CO2 + H+ + NADPH + 3-keto-4-methylzymosterol  (endoplasmic reticulum)
   Genes: NSDHL
   Evidence: PMID 10710235, 14506130
   MetaNetX MNXR95038

27. C-4 Methyl Sterol Oxidase
   NADP+ + O2 + 3-keto-4-methylzymosterol -> CO2 + H+ + NADPH + Zymosterol Intermediate 2  (endoplasmic reticulum)
   Genes: NSDHL
   MetaNetX MNXR96419

28. C-3 Sterol Keto Reductase (Zymosterol), EC 4.2.1.17
   H+ + NADPH + Zymosterol Intermediate 2 -> NADP+ + zymosterol  (endoplasmic reticulum)
   Genes: HSD17B4
   Evidence: PMID 12829805
   MetaNetX MNXR96413

29. 3-Beta-Hydroxysteroid-Delta (8), Delta (7)-Isomerase, EC 5.3.3.5
   zymosterol -> 5alpha-cholesta-7,24-dien-3beta-ol  (endoplasmic reticulum)
   Genes: EBP
   Evidence: PMID 10391219
   MetaNetX MNXR96689

30. Lathosterol Oxidase, EC 1.3.3.2
   H+ + NADPH + O2 + 5alpha-cholesta-7,24-dien-3beta-ol -> 2 H2O + NADP+ + 7-dehydrodesmosterol  (endoplasmic reticulum)
   Genes: SC5D
   Evidence: PMID 10344195
   MetaNetX MNXR101244 Closed in the default model.

31. 7-Dehydrocholesterol Reductase, EC 1.3.1.21
   H+ + NADPH + 7-dehydrodesmosterol -> NADP+ + desmosterol  (endoplasmic reticulum)
   Genes: DHCR7
   Evidence: PMID 9465114
   MetaNetX MNXR97383 Closed in the default model.

32. 24-Dehydrocholesterol Reductase [Precursor], EC 2.3.1.42
   FADH2 + desmosterol -> cholesterol + FAD  (endoplasmic reticulum)
   Genes: DHCR24
   Evidence: PMID 17984220, 19520779, 19520780
   MetaNetX MNXR97382 Closed in the default model.

33. Desmosterol Reductase
   H+ + NADPH + desmosterol -> cholesterol + NADP+  (endoplasmic reticulum)
   Genes: DHCR24
   Evidence: PMID 17015489, 18216769, 6833883, 11229876 Closed in the default model.

34. Lanosterol D24-Reductase, EC 1.3.1.72
   NADP+ + lathosterol <-> H+ + NADPH + 5alpha-cholesta-7,24-dien-3beta-ol  (endoplasmic reticulum)
   Genes: DHCR24
   Evidence: PMID 7946524
   MetaNetX MNXR96690

35. Delta24-Sterol Reductase, EC 1.3.1.72
   H+ + NADPH + zymosterol -> NADP+ + cholestenol  (endoplasmic reticulum)
   Genes: DHCR24
   Evidence: PMID 12162789, 9291139, 9638657
   MetaNetX MNXR105284 Closed in the default model.

36. 3-Beta-Hydroxysteroid-Delta (8), Delta (7)-Isomerase, EC 5.3.3.5
   cholestenol -> lathosterol  (endoplasmic reticulum)
   Genes: EBP
   Evidence: PMID 10391219
   MetaNetX MNXR96687

37. Lathosterol Oxidase, EC 1.3.3.2
   H+ + NADPH + O2 + lathosterol -> 2 H2O + NADP+ + provitamin D3  (endoplasmic reticulum)
   Genes: SC5D or CYP7A1
   Evidence: PMID 10344195
   MetaNetX MNXR101245 Closed in the default model.

38. 7-Dehydrocholesterol Reductase, EC 1.3.1.21
   H+ + NADPH + provitamin D3 -> cholesterol + NADP+  (endoplasmic reticulum)
   Genes: DHCR7
   Evidence: PMID 15670717
   MetaNetX MNXR97384 Closed in the default model.

39. 5Alpha-Cholest-7-En-3Beta-Ol Delta7-Delta8-Isomerase, EC 5.3.3.5
   lathosterol <-> cholestenol  (endoplasmic reticulum)
   Genes: EBP
   Evidence: PMID 12133002, 4475632, 5810070

40. C-4 Methyl Sterol Oxidase
   NAD+ + O2 + 3-keto-4-methylzymosterol -> CO2 + H+ + NADH + Zymosterol Intermediate 2  (endoplasmic reticulum)
   Genes: MSMO1 or NSDHL
   MetaNetX MNXR96420 Closed in the default model.

41. Hydroxysteroid (17-Beta) Dehydrogenase 7, EC 1.1.1.270
   3 H+ + NADP+ + 3-keto-4-methylzymosterol -> NADPH + 4alpha-methylzymosterol  (endoplasmic reticulum)
   Genes: HSD17B7
   Evidence: PMID 10544267, 12732193, 12829805 Closed in the default model.

42. Biosynthesis of Steroids Enzyme Catalyzed
   2 H2O + 4alpha-methylzymosterol -> CO2 + 6 H+ + zymosterol  (endoplasmic reticulum)
   Evidence: PMID 11108725 Closed in the default model.

43. C-3 Sterol Dehydrogenase (4-Methylzymosterol)
   NAD+ + 4alpha-carboxy-4beta-methyl-5alpha-cholesta-8,24-dien-3beta-ol -> CO2 + H+ + NADH + 3-keto-4-methylzymosterol  (endoplasmic reticulum)
   Genes: NSDHL
   Evidence: PMID 12829805
   MetaNetX MNXR96410

44. 4, 4-Dimethyl-5A-Cholesta-8, 24-Dien-3B-Ol:NADP+ D14-Oxidoreductase, EC 1.3.1.70
   NADP+ + 14-demethyllanosterol <-> H+ + NADPH + 4,4-dimethyl-5alpha-cholesta-8,14,24-trien-3beta-ol  (endoplasmic reticulum)
   Genes: TM7SF2
   Evidence: PMID 11969204, 7946524

45. Methylsterol Monooxygenase, EC 1.14.13.72
   H+ + NADPH + 2 O2 + 14-demethyllanosterol -> 2 H2O + NADP+ + 4alpha-carboxy-4beta-methyl-5alpha-cholesta-8,24-dien-3beta-ol  (endoplasmic reticulum)
   Evidence: PMID 14653780, 6299366, 7430141

46. Farnesyl-Diphosphate:Farnesyl-Diphosphate Farnesyltransferase, EC 2.5.1.21
   2 farnesyl-PP -> PPi + presqualene-PP  (endoplasmic reticulum)
   Genes: FDFT1
   Evidence: PMID 11108725, 1527001, 17180682, 7864626, 8509416 Closed in the default model.

47. Presqualene Diphosphate:Farnesyl-Diphosphate Farnesyltransferase, EC 2.5.1.21
   H+ + NADPH + presqualene-PP -> NADP+ + PPi + squalene  (endoplasmic reticulum)
   Genes: FDFT1
   Evidence: PMID 10449533, 1527001, 7864626, 8509416 Closed in the default model.

48. RE3180C
   3 24,25-dihydrolanosterol + CO2 <-> 2 H2O + 3 4,4-Dimethylcholesta-8(9),14-Dien-3Beta-Ol + 4 One Carbon Unit  (cytosol)
   Evidence: PMID 11111101

49. Delta14-Sterol Reductase, EC 1.3.1.70
   H+ + NADPH + 4,4-Dimethylcholesta-8(9),14-Dien-3Beta-Ol <-> 4,4-dimethyl-5alpha-cholesta-8-en-3-beta-ol + NADP+  (cytosol)
   Genes: TM7SF2
   Evidence: PMID 11111101

50. RE3181C
   CO2 + 3 lanosterol -> 3 4,4-dimethyl-5alpha-cholesta-8,14,24-trien-3beta-ol + 2 H2O + 4 One Carbon Unit  (cytosol)
   Evidence: PMID 11111101

51. Hydrolysis of 1-Gamma-Linolenoyl-Cholesterol, Cholesterol-Ester (18:3, Delta 6, 9, 12), EC 3.1.1.13
   H2O + 1-Gamma-Linolenoyl-Cholesterol, Cholesterol-Ester (18:3, Delta 6, 9, 12) -> cholesterol + gamma-linolenate + H+  (lysosome)
   Genes: LIPA or CEL
   Evidence: PMID 377822 Closed in the default model.

52. Hydrolysis of 1-Linoleoyl-Cholesterol, Cholesterol-Ester (18:2, Delta 9, 12), EC 3.1.1.13
   H2O + 1-Linoleoyl-Cholesterol, Cholesterol-Ester (18:2, Delta 9, 12) -> cholesterol + H+ + linoleate  (lysosome)
   Genes: LIPA or CEL
   Evidence: PMID 377822 Closed in the default model.

53. Hydrolysis of 1-Vaccenoyl-Cholesterol, Cholesterol-Ester (18:1, Delta 11), EC 3.1.1.13
   H2O + 1-Vaccenoyl-Cholesterol, Cholesterol-Ester (18:1, Delta 11) -> cholesterol + cis-vaccenic acid + H+  (lysosome)
   Genes: LIPA or CEL
   Evidence: PMID 377822 Closed in the default model.

54. Hydrolysis of 1-Timnodnoyl-Cholesterol, Cholesterol-Ester (20:5, Delta 5, 8, 11, 14, 17), EC 3.1.1.13
   H2O + 1-Timnodnoyl-Cholesterol, Cholesterol-Ester (20:5, Delta 5,8,11,14,17) -> cholesterol + EPA + H+  (lysosome)
   Genes: LIPA or CEL
   Evidence: PMID 377822 Closed in the default model.

55. Hydrolysis of Cholesteryl Arachidonate, Cholesterol-Ester (20:4, Delta 5, 8, 11, 14), EC 3.1.1.13
   H2O + Cholesteryl Arachidonate, Cholesterol-Ester (20:4, Delta 5,8,11,14) -> arachidonate + cholesterol + H+  (lysosome)
   Genes: LIPA or CEL
   Evidence: PMID 377822 Closed in the default model.

56. Hydrolysis of Cholesteryl Docosahexanoate, Cholesterol-Ester (22:6, Delta 4, 7, 10, 13, 16, 19), EC 3.1.1.13
   H2O + Cholesteryl Docosahexanoate, Cholesterol-Ester (22:6, Delta 4,7,10,13,16,19) -> cholesterol + DHA + H+  (lysosome)
   Genes: LIPA or CEL
   Evidence: PMID 377822 Closed in the default model.

57. Formation of Mevalonate-Lactone
   (R)-mevalonate + H+ -> H2O + Mevalonate-Lactone  (cytosol)
   Evidence: PMID 11522061 Closed in the default model.